# Biosynthesis of secondary metabolites - Methylobacterium indicum (part 1 of 3)
KEGG pathway mind01110
Organism: Methylobacterium indicum (Prokaryotes > Bacteria > Alphaproteobacteria > Methylobacterium)
Projected from a reference pathway through KEGG orthologs, so not all of it need apply to this organism.
Class: Pathway map

Valine/isoleucine biosynthesis, pyruvate => valine / 2-oxobutanoate => isoleucine (module M00019, complete in this genome)
Step 1: Pyruvate <=> (S)-2-Acetolactate. (S)-2-Acetolactate + CO2 <=> 2 Pyruvate (R00226, EC 2.2.1.6). Catalysed by acetolactate synthase I/II/III large subunit: mvi_12030, mvi_37840, ilvG (mvi_38490); acetolactate synthase I/III small subunit: ilvH (mvi_12040).
Step 2: (S)-2-Acetolactate <=> 3-Hydroxy-3-methyl-2-oxobutanoic acid (R05071, EC 1.1.1.86). Catalysed by ketol-acid reductoisomerase: ilvC (mvi_11880).
Step 3: 3-Hydroxy-3-methyl-2-oxobutanoic acid <=> (R)-2,3-Dihydroxy-3-methylbutanoate. (R)-2,3-Dihydroxy-3-methylbutanoate + NADP+ <=> 3-Hydroxy-3-methyl-2-oxobutanoic acid + NADPH + H+ (R04440, EC 1.1.1.86). Catalysed by ketol-acid reductoisomerase: ilvC.
- Alternative to steps 2-3: (S)-2-Acetolactate => (R)-2,3-Dihydroxy-3-methylbutanoate. (R)-2,3-Dihydroxy-3-methylbutanoate + NADP+ <=> (S)-2-Acetolactate + NADPH + H+ (R04439, EC 1.1.1.86). Catalysed by ketol-acid reductoisomerase: ilvC.
Step 4: (R)-2,3-Dihydroxy-3-methylbutanoate <=> 3-Methyl-2-oxobutanoic acid. (R)-2,3-Dihydroxy-3-methylbutanoate <=> 3-Methyl-2-oxobutanoic acid + H2O (R04441, EC 4.2.1.9). Catalysed by dihydroxy-acid dehydratase: ilvD1 (mvi_35880), ilvD_2 (mvi_36010), ilvD2 (mvi_60330).
Step 5: 3-Methyl-2-oxobutanoic acid <=> L-Valine. L-Valine + 2-Oxoglutarate <=> 3-Methyl-2-oxobutanoic acid + L-Glutamate (R01214, EC 2.6.1.42). Catalysed by branched-chain amino acid aminotransferase: mvi_03360, ilvE (mvi_17450), ilvE2 (mvi_53400).
Step 6: New starting compound: 2-Oxobutanoate <=> (S)-2-Aceto-2-hydroxybutanoate. Pyruvate + 2-Oxobutanoate <=> (S)-2-Aceto-2-hydroxybutanoate + CO2 (R08648, EC 2.2.1.6). Catalysed by acetolactate synthase I/II/III large subunit: mvi_12030, mvi_37840, ilvG; acetolactate synthase I/III small subunit: ilvH.
Step 7: (S)-2-Aceto-2-hydroxybutanoate <=> (R)-3-Hydroxy-3-methyl-2-oxopentanoate (R05069, EC 1.1.1.86). Catalysed by ketol-acid reductoisomerase: ilvC.
Step 8: (R)-3-Hydroxy-3-methyl-2-oxopentanoate <=> (R)-2,3-Dihydroxy-3-methylpentanoate. (R)-2,3-Dihydroxy-3-methylpentanoate + NADP+ <=> (R)-3-Hydroxy-3-methyl-2-oxopentanoate + NADPH + H+ (R05068, EC 1.1.1.86). Catalysed by ketol-acid reductoisomerase: ilvC.
Step 9: (R)-2,3-Dihydroxy-3-methylpentanoate <=> (S)-3-Methyl-2-oxopentanoic acid. (R)-2,3-Dihydroxy-3-methylpentanoate <=> (S)-3-Methyl-2-oxopentanoic acid + H2O (R05070, EC 4.2.1.9). Catalysed by dihydroxy-acid dehydratase: ilvD1, ilvD_2, ilvD2.
Step 10: (S)-3-Methyl-2-oxopentanoic acid <=> L-Isoleucine. L-Isoleucine + 2-Oxoglutarate <=> (S)-3-Methyl-2-oxopentanoic acid + L-Glutamate (R02199, EC 2.6.1.42). Catalysed by branched-chain amino acid aminotransferase: mvi_03360, ilvE, ilvE2.

Histidine biosynthesis, PRPP => histidine (module M00026, complete in this genome)
Step 1: 5-Phospho-alpha-D-ribose 1-diphosphate <=> 1-(5-Phospho-D-ribosyl)-ATP. 1-(5-Phospho-D-ribosyl)-ATP + Diphosphate <=> ATP + 5-Phospho-alpha-D-ribose 1-diphosphate (R01071, EC 2.4.2.17). Catalysed by ATP phosphoribosyltransferase: hisG (mvi_14280); ATP phosphoribosyltransferase regulatory subunit: hisZ (mvi_14290).
Step 2: 1-(5-Phospho-D-ribosyl)-ATP <=> Phosphoribosyl-AMP. 1-(5-Phospho-D-ribosyl)-ATP + H2O <=> Phosphoribosyl-AMP + Diphosphate (R04035, EC 3.6.1.31). Catalysed by phosphoribosyl-ATP pyrophosphohydrolase: hisE (mvi_58700).
Step 3: Phosphoribosyl-AMP <=> 5-(5-Phospho-D-ribosylaminoformimino)-1-(5-phosphoribosyl)-imidazole-4-carboxamide. Phosphoribosyl-AMP + H2O <=> 5-(5-Phospho-D-ribosylaminoformimino)-1-(5-phosphoribosyl)-imidazole-4-carboxamide (R04037, EC 3.5.4.19). Catalysed by phosphoribosyl-AMP cyclohydrolase: mvi_18780.
Step 4: 5-(5-Phospho-D-ribosylaminoformimino)-1-(5-phosphoribosyl)-imidazole-4-carboxamide <=> N-(5'-Phospho-D-1'-ribulosylformimino)-5-amino-1-(5''-phospho-D-ribosyl)-4-imidazolecarboxamide (R04640, EC 5.3.1.16). Catalysed by phosphoribosylformimino-5-aminoimidazole carboxamide ribotide isomerase: mvi_43410, hisA (mvi_58730).
Step 5: N-(5'-Phospho-D-1'-ribulosylformimino)-5-amino-1-(5''-phospho-D-ribosyl)-4-imidazolecarboxamide <=> D-erythro-1-(Imidazol-4-yl)glycerol 3-phosphate. N-(5'-Phospho-D-1'-ribulosylformimino)-5-amino-1-(5''-phospho-D-ribosyl)-4-imidazolecarboxamide + L-Glutamine <=> D-erythro-1-(Imidazol-4-yl)glycerol 3-phosphate + 1-(5'-Phosphoribosyl)-5-amino-4-imidazolecarboxamide + L-Glutamate (R04558, EC 4.3.2.10). Catalysed by imidazole glycerol-phosphate synthase subunit HisF: hisF (mvi_58710); imidazole glycerol-phosphate synthase subunit HisH: hisH (mvi_58740).
Step 6: D-erythro-1-(Imidazol-4-yl)glycerol 3-phosphate <=> 3-(Imidazol-4-yl)-2-oxopropyl phosphate. D-erythro-1-(Imidazol-4-yl)glycerol 3-phosphate <=> 3-(Imidazol-4-yl)-2-oxopropyl phosphate + H2O (R03457, EC 4.2.1.19). Catalysed by imidazoleglycerol-phosphate dehydratase: hisB (mvi_58760).
Step 7: 3-(Imidazol-4-yl)-2-oxopropyl phosphate <=> L-Histidinol phosphate. L-Histidinol phosphate + 2-Oxoglutarate <=> 3-(Imidazol-4-yl)-2-oxopropyl phosphate + L-Glutamate (R03243, EC 2.6.1.9). Catalysed by histidinol-phosphate aminotransferase: hisC1 (mvi_08430).
Step 8: L-Histidinol phosphate <=> L-Histidinol. L-Histidinol phosphate + H2O <=> L-Histidinol + Orthophosphate (R03013, EC 3.1.3.15). Catalysed by histidinol-phosphatase: mvi_37400.
Step 9: L-Histidinol <=> L-Histidinal. L-Histidinol + NAD+ <=> L-Histidinal + NADH + H+ (R03012, EC 1.1.1.23). Catalysed by histidinol dehydrogenase: hisD (mvi_14420).
Step 10: L-Histidinal <=> L-Histidine. L-Histidinal + H2O + NAD+ <=> L-Histidine + NADH + H+ (R01163, EC 1.1.1.23). Catalysed by histidinol dehydrogenase: hisD.

Shikimate pathway, phosphoenolpyruvate + erythrose-4P => chorismate (module M00022, complete in this genome)
Step 1: Phosphoenolpyruvate + D-Erythrose 4-phosphate <=> 2-Dehydro-3-deoxy-D-arabino-heptonate 7-phosphate. Phosphoenolpyruvate + D-Erythrose 4-phosphate + H2O <=> 2-Dehydro-3-deoxy-D-arabino-heptonate 7-phosphate + Orthophosphate (R01826, EC 2.5.1.54). Catalysed by 3-deoxy-7-phosphoheptulonate synthase: dhs (mvi_42990).
Step 2: 2-Dehydro-3-deoxy-D-arabino-heptonate 7-phosphate <=> 3-Dehydroquinate. 2-Dehydro-3-deoxy-D-arabino-heptonate 7-phosphate <=> 3-Dehydroquinate + Orthophosphate (R03083, EC 4.2.3.4). Catalysed by 3-dehydroquinate synthase: aroB (mvi_28040).
Step 3: 3-Dehydroquinate <=> 3-Dehydroshikimate. 3-Dehydroquinate <=> 3-Dehydroshikimate + H2O (R03084, EC 4.2.1.10). Catalysed by 3-dehydroquinate dehydratase II: aroQ1 (mvi_30330).
Step 4: 3-Dehydroshikimate <=> Shikimate. Shikimate + NADP+ <=> 3-Dehydroshikimate + NADPH + H+ (R02413, EC 1.1.1.25). Catalysed by shikimate dehydrogenase: aroE_2 (mvi_14610).
Step 5: Shikimate <=> Shikimate 3-phosphate. ATP + Shikimate <=> ADP + Shikimate 3-phosphate (R02412, EC 2.7.1.71). Catalysed by shikimate kinase: aroK_1 (mvi_28050).
Step 6: Shikimate 3-phosphate <=> 5-O-(1-Carboxyvinyl)-3-phosphoshikimate. Phosphoenolpyruvate + Shikimate 3-phosphate <=> Orthophosphate + 5-O-(1-Carboxyvinyl)-3-phosphoshikimate (R03460, EC 2.5.1.19). Catalysed by 3-phosphoshikimate 1-carboxyvinyltransferase: aroA (mvi_28780).
Step 7: 5-O-(1-Carboxyvinyl)-3-phosphoshikimate <=> Chorismate. 5-O-(1-Carboxyvinyl)-3-phosphoshikimate <=> Chorismate + Orthophosphate (R01714, EC 4.2.3.5). Catalysed by chorismate synthase: aroC (mvi_33330).

Tryptophan biosynthesis, chorismate => tryptophan (module M00023, complete in this genome)
Step 1: Chorismate <=> Anthranilate. Chorismate + Ammonia <=> Anthranilate + Pyruvate + H2O (R00985, EC 4.1.3.27). Catalysed by anthranilate synthase component I: mvi_50520; anthranilate synthase component II: mvi_43210; anthranilate synthase: mvi_61040. Alternatively: Chorismate + L-Glutamine <=> Anthranilate + Pyruvate + L-Glutamate (R00986, EC 4.1.3.27). Catalysed by anthranilate synthase component I: mvi_50520; anthranilate synthase component II: mvi_43210; anthranilate synthase: mvi_61040.
Step 2: Anthranilate <=> N-(5-Phospho-D-ribosyl)anthranilate. N-(5-Phospho-D-ribosyl)anthranilate + Diphosphate <=> Anthranilate + 5-Phospho-alpha-D-ribose 1-diphosphate (R01073, EC 2.4.2.18). Catalysed by anthranilate phosphoribosyltransferase: trpD (mvi_43200).
Step 3: N-(5-Phospho-D-ribosyl)anthranilate <=> 1-(2-Carboxyphenylamino)-1-deoxy-D-ribulose 5-phosphate (R03509, EC 5.3.1.24). Catalysed by phosphoribosylanthranilate isomerase: trpF (mvi_21710).
Step 4: 1-(2-Carboxyphenylamino)-1-deoxy-D-ribulose 5-phosphate <=> Indoleglycerol phosphate. 1-(2-Carboxyphenylamino)-1-deoxy-D-ribulose 5-phosphate <=> Indoleglycerol phosphate + CO2 + H2O (R03508, EC 4.1.1.48). Catalysed by indole-3-glycerol phosphate synthase: trpC (mvi_43190).
Step 5: Indoleglycerol phosphate <=> L-Tryptophan. L-Serine + Indoleglycerol phosphate <=> L-Tryptophan + D-Glyceraldehyde 3-phosphate + H2O (R02722, EC 4.2.1.20). Catalysed by tryptophan synthase alpha chain: trpA (mvi_24630); tryptophan synthase beta chain: trpB (mvi_21720).

Threonine biosynthesis, aspartate => homoserine => threonine (module M00018, complete in this genome)
Step 1: L-Aspartate <=> 4-Phospho-L-aspartate. ATP + L-Aspartate <=> ADP + 4-Phospho-L-aspartate (R00480, EC 2.7.2.4). Catalysed by aspartate kinase: lysC (mvi_51200).
Step 2: 4-Phospho-L-aspartate <=> L-Aspartate 4-semialdehyde. L-Aspartate 4-semialdehyde + Orthophosphate + NADP+ <=> 4-Phospho-L-aspartate + NADPH + H+ (R02291, EC 1.2.1.11). Catalysed by aspartate-semialdehyde dehydrogenase: asd (mvi_02740).
Step 3: L-Aspartate 4-semialdehyde <=> L-Homoserine. L-Homoserine + NAD+ <=> L-Aspartate 4-semialdehyde + NADH + H+ (R01773, EC 1.1.1.3). Catalysed by homoserine dehydrogenase: mvi_05940. Alternatively: L-Homoserine + NADP+ <=> L-Aspartate 4-semialdehyde + NADPH + H+ (R01775, EC 1.1.1.3). Catalysed by homoserine dehydrogenase: mvi_05940.
Step 4: L-Homoserine <=> O-Phospho-L-homoserine. ATP + L-Homoserine <=> ADP + O-Phospho-L-homoserine (R01771, EC 2.7.1.39). Catalysed by homoserine kinase type II: thrB (mvi_03270).
Step 5: O-Phospho-L-homoserine <=> L-Threonine. O-Phospho-L-homoserine + H2O <=> L-Threonine + Orthophosphate (R01466, EC 4.2.3.1). Catalysed by threonine synthase: thrC (mvi_07460).

Lycopene biosynthesis, geranylgeranyl-PP => lycopene (module M00097, complete in this genome)
Step 1: Geranylgeranyl diphosphate <=> Prephytoene diphosphate. 2 Geranylgeranyl diphosphate <=> Diphosphate + Prephytoene diphosphate (R02065, EC 2.5.1.32). Catalysed by 15-cis-phytoene synthase: mvi_09370, mvi_30430.
Step 2: Prephytoene diphosphate <=> 15-cis-Phytoene. Prephytoene diphosphate <=> Diphosphate + 15-cis-Phytoene (R04218, EC 2.5.1.32). Catalysed by 15-cis-phytoene synthase: mvi_09370, mvi_30430.
Step 3: 15-cis-Phytoene <=> 15,9'-dicis-Phytofluene. Reaction R09653. No gene is listed for this step.
Step 4: 15,9'-dicis-Phytofluene <=> 9,15,9'-tricis-zeta-Carotene. Reaction R09654. No gene is listed for this step.
Step 5: 9,15,9'-tricis-zeta-Carotene <=> 9,9'-dicis-zeta-Carotene. Reaction R09655. No gene is listed for this step.
Step 6: 9,9'-dicis-zeta-Carotene <=> 7,9,9'-tricis-Neurosporene. Reaction R09656. No gene is listed for this step.
Step 7: 7,9,9'-tricis-Neurosporene <=> 7,9,7',9'-tetracis-Lycopene. Reaction R09658. No gene is listed for this step.
Step 8: 7,9,7',9'-tetracis-Lycopene <=> Lycopene. Reaction R07512. No gene is listed for this step.
Step 9: From the product of step 2: 15-cis-Phytoene <=> all-trans-Phytofluene. 15-cis-Phytoene + Acceptor <=> all-trans-Phytofluene + Reduced acceptor (R09692, EC 1.3.99.28, 1.3.99.29, 1.3.99.31). Catalysed by phytoene desaturase: mvi_09360, crtI (mvi_27450).
Step 10: all-trans-Phytofluene <=> all-trans-zeta-Carotene. all-trans-Phytofluene + Acceptor <=> all-trans-zeta-Carotene + Reduced acceptor (R04787, EC 1.3.99.28, 1.3.99.29, 1.3.99.31). Catalysed by phytoene desaturase: mvi_09360, crtI.
Step 11: all-trans-zeta-Carotene <=> all-trans-Neurosporene. all-trans-zeta-Carotene + Reduced acceptor + Oxygen <=> all-trans-Neurosporene + 2 H2O + Acceptor (R04798, EC 1.3.99.26, 1.3.99.28, 1.3.99.31). Catalysed by phytoene desaturase: mvi_09360, crtI.
Step 12: all-trans-Neurosporene <=> Lycopene. all-trans-Neurosporene + Reduced acceptor + Oxygen <=> Lycopene + Acceptor + 2 H2O (R04800, EC 1.3.99.26, 1.3.99.31). Catalysed by phytoene desaturase: mvi_09360, crtI.

Spirilloxanthin biosynthesis, bacteria, lycopene => spirilloxanthin (module M01039, complete in this genome)
Step 1: Lycopene <=> 1-Hydroxy-1,2-dihydrolycopene. Lycopene + H2O <=> 1-Hydroxy-1,2-dihydrolycopene (R07519, EC 4.2.1.131). Catalysed by carotenoid 1,2-hydratase: mvi_08930.
Step 2: 1-Hydroxy-1,2-dihydrolycopene <=> 3,4-Dehydrorhodopin. 1-Hydroxy-1,2-dihydrolycopene + Acceptor <=> 3,4-Dehydrorhodopin + Reduced acceptor (R07520, EC 1.3.99.27). Catalysed by 1-hydroxycarotenoid 3,4-desaturase: mvi_08940.
Step 3: 3,4-Dehydrorhodopin <=> Anhydrorhodovibrin. 3,4-Dehydrorhodopin + S-Adenosyl-L-methionine <=> Anhydrorhodovibrin + S-Adenosyl-L-homocysteine (R07521, EC 2.1.1.210). Catalysed by demethylspheroidene O-methyltransferase: mvi_08960.
Step 4: Anhydrorhodovibrin <=> Rhodovibrin. Anhydrorhodovibrin + H2O <=> Rhodovibrin (R07522, EC 4.2.1.131). Catalysed by carotenoid 1,2-hydratase: mvi_08930.
Step 5: Rhodovibrin <=> Hydroxyspirilloxanthin (R07523, EC 1.3.99.27). Catalysed by 1-hydroxycarotenoid 3,4-desaturase: mvi_08940.
Step 6: Hydroxyspirilloxanthin <=> Spirilloxanthin. Hydroxyspirilloxanthin + S-Adenosyl-L-methionine <=> Spirilloxanthin + S-Adenosyl-L-homocysteine (R07524, EC 2.1.1.210). Catalysed by demethylspheroidene O-methyltransferase: mvi_08960.

Leucine biosynthesis, 2-oxoisovalerate => 2-oxoisocaproate (module M00432, complete in this genome)
Step 1: 3-Methyl-2-oxobutanoic acid + Acetyl-CoA <=> alpha-Isopropylmalate. alpha-Isopropylmalate + CoA <=> Acetyl-CoA + 3-Methyl-2-oxobutanoic acid + H2O (R01213, EC 2.3.3.13). Catalysed by 2-isopropylmalate synthase: leuA (mvi_06570).
Step 2: alpha-Isopropylmalate <=> (2R,3S)-3-Isopropylmalate. alpha-Isopropylmalate <=> 2-Isopropylmaleate + H2O (R03968, EC 4.2.1.33). Catalysed by 3-isopropylmalate/(R)-2-methylmalate dehydratase large subunit: leuC_1 (mvi_17910), leuC1 (mvi_23410), leuC_2 (mvi_41390); 3-isopropylmalate/(R)-2-methylmalate dehydratase small subunit: leuD_1 (mvi_23400), leuD_2 (mvi_41380), leuD_3 (mvi_52680). Then: (2R,3S)-3-Isopropylmalate <=> 2-Isopropylmaleate + H2O (R04001, EC 4.2.1.33). Catalysed by 3-isopropylmalate/(R)-2-methylmalate dehydratase large subunit: leuC_1, leuC1, leuC_2; 3-isopropylmalate/(R)-2-methylmalate dehydratase small subunit: leuD_1, leuD_2, leuD_3.
Step 3: (2R,3S)-3-Isopropylmalate => 4-Methyl-2-oxopentanoate. (2R,3S)-3-Isopropylmalate + NAD+ <=> (2S)-2-Isopropyl-3-oxosuccinate + NADH + H+ (R04426, EC 1.1.1.85). Catalysed by 3-isopropylmalate dehydrogenase: leuB2 (mvi_02700), leuB (mvi_24210). Then: 4-Methyl-2-oxopentanoate + CO2 <=> (2S)-2-Isopropyl-3-oxosuccinate (R01652). Non-enzymatic.

dTDP-L-Rha biosynthesis, Glc-1P => dTDP-L-Rha (module M00793, complete in this genome)
Step 1: D-Glucose 1-phosphate <=> dTDP-glucose. dTTP + D-Glucose 1-phosphate <=> Diphosphate + dTDP-glucose (R02328, EC 2.7.7.24). Catalysed by glucose-1-phosphate thymidylyltransferase: rmlA (mvi_00140).
Step 2: dTDP-glucose <=> dTDP-4-oxo-6-deoxy-D-glucose. dTDP-glucose <=> dTDP-4-oxo-6-deoxy-D-glucose + H2O (R06513, EC 4.2.1.46). Catalysed by dTDP-glucose 4,6-dehydratase: rffB (mvi_00160).
Step 3: dTDP-4-oxo-6-deoxy-D-glucose <=> dTDP-4-dehydro-beta-L-rhamnose (R06514, EC 5.1.3.13). Catalysed by dTDP-4-dehydrorhamnose 3,5-epimerase: mvi_00170.
Step 4: dTDP-4-dehydro-beta-L-rhamnose <=> dTDP-L-rhamnose. dTDP-L-rhamnose + NADP+ <=> dTDP-4-dehydro-beta-L-rhamnose + NADPH + H+ (R02777, EC 1.1.1.133). Catalysed by dTDP-4-dehydrorhamnose reductase: mvi_00150.

Cysteine biosynthesis, serine => cysteine (module M00021, complete in this genome)
Step 1: L-Serine <=> O-Acetyl-L-serine. L-Serine + Acetyl-CoA <=> O-Acetyl-L-serine + CoA (R00586, EC 2.3.1.30). Catalysed by serine O-acetyltransferase: cysE (mvi_21220), mvi_23290.
Step 2: O-Acetyl-L-serine + Hydrogen sulfide <=> L-Cysteine. O-Acetyl-L-serine + Hydrogen sulfide <=> L-Cysteine + Acetate (R00897, EC 2.5.1.47). Catalysed by cysteine synthase: cysK2 (mvi_04660), cysK_1 (mvi_60000), cysK_2 (mvi_61520).

Photorespiration (module M00532, partly present)
Step 1: D-Ribulose 1,5-bisphosphate <=> 2-Phosphoglycolate + 3-Phospho-D-glycerate. Reaction R03140. No gene is listed for this step.
Step 2: 2-Phosphoglycolate <=> Glycolate. 2-Phosphoglycolate + H2O <=> Glycolate + Orthophosphate (R01334, EC 3.1.3.18). Catalysed by phosphoglycolate phosphatase: mvi_27760, mvi_28970, gph (mvi_43100).
Step 3: Glycolate + Oxygen <=> Glyoxylate + Hydrogen peroxide (R00475, EC 1.1.3.15). Catalysed by glycolate dehydrogenase FAD-linked subunit: glcD2 (mvi_03640); glycolate dehydrogenase FAD-binding subunit: glcE2 (mvi_58430); glycolate dehydrogenase iron-sulfur subunit: glcF (mvi_10280).
Step 4: Hydrogen peroxide <=> Oxygen. 2 Hydrogen peroxide <=> Oxygen + 2 H2O (R00009, EC 1.11.1.6). Catalysed by catalase: mvi_04210, mvi_26790, katA (mvi_32350).
Step 5: From the product of step 3: Glyoxylate + L-Glutamate <=> 2-Oxoglutarate + Glycine. Glycine + 2-Oxoglutarate <=> Glyoxylate + L-Glutamate (R00372, EC 2.6.1.44). Catalysed by alanine-glyoxylate transaminase / serine-glyoxylate transaminase / serine-pyruvate transaminase: mvi_28930.
- Alternative to step 5: Glyoxylate => Glycine. L-Alanine + Glyoxylate <=> Pyruvate + Glycine (R00369, EC 2.6.1.44). Catalysed by alanine-glyoxylate transaminase / serine-glyoxylate transaminase / serine-pyruvate transaminase: mvi_28930.
Step 6: Glycine <=> L-Serine. 5,10-Methylenetetrahydrofolate + Glycine + H2O <=> Tetrahydrofolate + L-Serine (R00945, EC 2.1.2.1). Catalysed by glycine hydroxymethyltransferase: glyA_1 (mvi_12830), glyA_2 (mvi_58950).
Step 7: L-Serine + Glyoxylate <=> Hydroxypyruvate + Glycine (R00588, EC 2.6.1.45). Catalysed by alanine-glyoxylate transaminase / serine-glyoxylate transaminase / serine-pyruvate transaminase: mvi_28930.
Step 8: Hydroxypyruvate <=> D-Glycerate. D-Glycerate + NAD+ <=> Hydroxypyruvate + NADH + H+ (R01388, EC 1.1.1.26, 1.1.1.29, 1.1.1.81). Catalysed by glyoxylate reductase: mvi_32100; glycerate dehydrogenase: mvi_28920; glyoxylate/hydroxypyruvate reductase: mvi_09910, mvi_41680, mvi_42800. Alternatively: D-Glycerate + NADP+ <=> Hydroxypyruvate + NADPH + H+ (R01392, EC 1.1.1.79, 1.1.1.81). Catalysed by glyoxylate/hydroxypyruvate reductase: mvi_09910, mvi_41680, mvi_42800.
Step 9: D-Glycerate <=> 3-Phospho-D-glycerate. Reaction R01514. No gene is listed for this step.
Step 10: From the product of step 7: Glycine <=> Ammonia. Glycine + Tetrahydrofolate + NAD+ <=> 5,10-Methylenetetrahydrofolate + Ammonia + CO2 + NADH + H+ (R01221, EC 1.4.1.27). Catalysed by glycine cleavage system P protein (glycine dehydrogenase): gcvP (mvi_14660); dihydrolipoyl dehydrogenase: mvi_02200, lpdA_1 (mvi_04980), lpdA_2 (mvi_17130), mvi_27960, mvi_34140; glycine cleavage system T protein (aminomethyltransferase): gcvT_2 (mvi_14680); glycine cleavage system H protein: gcvH (mvi_14670).

Riboflavin biosynthesis, plants and bacteria, GTP => riboflavin/FMN/FAD (module M00125, partly present)
Step 1: GTP <=> 2,5-Diamino-6-(5-phospho-D-ribosylamino)pyrimidin-4(3H)-one. GTP + 4 H2O <=> Formate + 2,5-Diamino-6-(5-phospho-D-ribosylamino)pyrimidin-4(3H)-one + 2 Orthophosphate (R00425, EC 3.5.4.25). Catalysed by GTP cyclohydrolase II: ribA_1 (mvi_13880); 3,4-dihydroxy 2-butanone 4-phosphate synthase / GTP cyclohydrolase II: ribA_2 (mvi_33320).
Step 2: 2,5-Diamino-6-(5-phospho-D-ribosylamino)pyrimidin-4(3H)-one <=> 5-Amino-6-(5'-phosphoribosylamino)uracil. 2,5-Diamino-6-(5-phospho-D-ribosylamino)pyrimidin-4(3H)-one + H2O <=> 5-Amino-6-(5'-phosphoribosylamino)uracil + Ammonia (R03459, EC 3.5.4.26). Catalysed by diaminohydroxyphosphoribosylaminopyrimidine deaminase / 5-amino-6-(5-phosphoribosylamino)uracil reductase: ribD (mvi_58930).
Step 3: 5-Amino-6-(5'-phosphoribosylamino)uracil <=> 5-Amino-6-(5'-phospho-D-ribitylamino)uracil. 5-Amino-6-(5'-phospho-D-ribitylamino)uracil + NADP+ <=> 5-Amino-6-(5'-phosphoribosylamino)uracil + NADPH + H+ (R03458, EC 1.1.1.193). Catalysed by diaminohydroxyphosphoribosylaminopyrimidine deaminase / 5-amino-6-(5-phosphoribosylamino)uracil reductase: ribD.
Step 4: 5-Amino-6-(5'-phospho-D-ribitylamino)uracil <=> 5-Amino-6-(1-D-ribitylamino)uracil. Reaction R07280. No gene is listed for this step.
Step 5: New starting compound: D-Ribulose 5-phosphate <=> L-3,4-Dihydroxybutan-2-one 4-phosphate. D-Ribulose 5-phosphate <=> L-3,4-Dihydroxybutan-2-one 4-phosphate + Formate (R07281, EC 4.1.99.12). Catalysed by 3,4-dihydroxy 2-butanone 4-phosphate synthase / GTP cyclohydrolase II: ribA_2.
Step 6: 5-Amino-6-(1-D-ribitylamino)uracil + L-3,4-Dihydroxybutan-2-one 4-phosphate <=> 6,7-Dimethyl-8-(D-ribityl)lumazine. 5-Amino-6-(1-D-ribitylamino)uracil + L-3,4-Dihydroxybutan-2-one 4-phosphate <=> 6,7-Dimethyl-8-(D-ribityl)lumazine + 2 H2O + Orthophosphate (R04457, EC 2.5.1.78). Catalysed by 6,7-dimethyl-8-ribityllumazine synthase: ribH1 (mvi_58820).
Step 7: 6,7-Dimethyl-8-(D-ribityl)lumazine <=> Riboflavin. 2 6,7-Dimethyl-8-(D-ribityl)lumazine <=> Riboflavin + 5-Amino-6-(1-D-ribitylamino)uracil (R00066, EC 2.5.1.9). Catalysed by riboflavin synthase: mvi_58920.
Step 8: Riboflavin <=> FMN. ATP + Riboflavin <=> ADP + FMN (R00549, EC 2.7.1.26). Catalysed by riboflavin kinase / FMN adenylyltransferase: ribF (mvi_39030).
Step 9: FMN <=> FAD. ATP + FMN <=> Diphosphate + FAD (R00161, EC 2.7.7.2). Catalysed by riboflavin kinase / FMN adenylyltransferase: ribF.

Heme biosynthesis, plants and bacteria, glutamate => heme (module M00121, partly present)
Step 1: L-Glutamate <=> L-Glutamyl-tRNA(Glu). tRNA(Glu) + L-Glutamate + ATP <=> L-Glutamyl-tRNA(Glu) + Diphosphate + AMP (R05578, EC 6.1.1.17). Catalysed by glutamyl-tRNA synthetase: gltX_2 (mvi_35520), gltX_3 (mvi_50920), mvi_62880.
Step 2: L-Glutamyl-tRNA(Glu) <=> (S)-4-Amino-5-oxopentanoate. Reaction R04109. No gene is listed for this step.
Step 3: (S)-4-Amino-5-oxopentanoate <=> 5-Aminolevulinate. Reaction R02272. No gene is listed for this step.
Step 4: 5-Aminolevulinate <=> Porphobilinogen. 2 5-Aminolevulinate <=> Porphobilinogen + 2 H2O (R00036, EC 4.2.1.24). Catalysed by porphobilinogen synthase: hemB (mvi_16530).
Step 5: Porphobilinogen <=> Hydroxymethylbilane. 4 Porphobilinogen + H2O <=> Hydroxymethylbilane + 4 Ammonia (R00084, EC 2.5.1.61). Catalysed by hydroxymethylbilane synthase: hemC (mvi_37320).
Step 6: Hydroxymethylbilane <=> Uroporphyrinogen III. Hydroxymethylbilane <=> Uroporphyrinogen III + H2O (R03165, EC 4.2.1.75). Catalysed by uroporphyrinogen-III synthase: mvi_41630.
Step 7: Uroporphyrinogen III <=> Coproporphyrinogen III. Uroporphyrinogen III <=> Coproporphyrinogen III + 4 CO2 (R03197, EC 4.1.1.37). Catalysed by uroporphyrinogen decarboxylase: hemE (mvi_14580).
Step 8: Coproporphyrinogen III <=> Protoporphyrinogen IX. Coproporphyrinogen III + Oxygen <=> Protoporphyrinogen IX + 2 CO2 + 2 H2O (R03220, EC 1.3.3.3). Catalysed by coproporphyrinogen III oxidase: hemF (mvi_31580). Alternatively: Coproporphyrinogen III + 2 S-Adenosyl-L-methionine <=> Protoporphyrinogen IX + 2 CO2 + 2 L-Methionine + 2 5'-Deoxyadenosine (R06895, EC 1.3.98.3). Catalysed by oxygen-independent coproporphyrinogen III oxidase: hemN_2 (mvi_55920).
Step 9: Protoporphyrinogen IX => Protoporphyrin. Protoporphyrinogen IX + 3 Acceptor <=> Protoporphyrin + 3 Reduced acceptor (R12605, EC 1.3.99.-). Catalysed by protoporphyrinogen IX oxidase: mvi_14570.
Step 10: Protoporphyrin <=> Heme. Protoporphyrin + Fe2+ <=> Heme + 2 H+ (R00310, EC 4.98.1.1). Catalysed by protoporphyrin/coproporphyrin ferrochelatase: hemH (mvi_58530).

C5 isoprenoid biosynthesis, non-mevalonate pathway (module M00096, partly present)
Step 1: D-Glyceraldehyde 3-phosphate + Pyruvate <=> 1-Deoxy-D-xylulose 5-phosphate. Pyruvate + D-Glyceraldehyde 3-phosphate <=> 1-Deoxy-D-xylulose 5-phosphate + CO2 (R05636, EC 2.2.1.7). Catalysed by 1-deoxy-D-xylulose-5-phosphate synthase: dxs_1 (mvi_48410), dxs_2 (mvi_55660).
Step 2: 1-Deoxy-D-xylulose 5-phosphate <=> 2-C-Methyl-D-erythritol 4-phosphate. 2-C-Methyl-D-erythritol 4-phosphate + NADP+ <=> 1-Deoxy-D-xylulose 5-phosphate + NADPH + H+ (R05688, EC 1.1.1.267). Catalysed by 1-deoxy-D-xylulose-5-phosphate reductoisomerase: dxr (mvi_40530).
Step 3: 2-C-Methyl-D-erythritol 4-phosphate <=> 4-(Cytidine 5'-diphospho)-2-C-methyl-D-erythritol. 2-C-Methyl-D-erythritol 4-phosphate + CTP <=> 4-(Cytidine 5'-diphospho)-2-C-methyl-D-erythritol + Diphosphate (R05633, EC 2.7.7.60). Catalysed by 2-C-methyl-D-erythritol 4-phosphate cytidylyltransferase / 2-C-methyl-D-erythritol 2,4-cyclodiphosphate synthase: ispDF (mvi_26640).
Step 4: 4-(Cytidine 5'-diphospho)-2-C-methyl-D-erythritol <=> 2-Phospho-4-(cytidine 5'-diphospho)-2-C-methyl-D-erythritol. 4-(Cytidine 5'-diphospho)-2-C-methyl-D-erythritol + ATP <=> 2-Phospho-4-(cytidine 5'-diphospho)-2-C-methyl-D-erythritol + ADP (R05634, EC 2.7.1.148). Catalysed by 4-diphosphocytidyl-2-C-methyl-D-erythritol kinase: ispE (mvi_58120).
Step 5: 2-Phospho-4-(cytidine 5'-diphospho)-2-C-methyl-D-erythritol <=> 2-C-Methyl-D-erythritol 2,4-cyclodiphosphate. 2-Phospho-4-(cytidine 5'-diphospho)-2-C-methyl-D-erythritol <=> 2-C-Methyl-D-erythritol 2,4-cyclodiphosphate + CMP (R05637, EC 4.6.1.12). Catalysed by 2-C-methyl-D-erythritol 4-phosphate cytidylyltransferase / 2-C-methyl-D-erythritol 2,4-cyclodiphosphate synthase: ispDF.
Step 6: 2-C-Methyl-D-erythritol 2,4-cyclodiphosphate <=> 1-Hydroxy-2-methyl-2-butenyl 4-diphosphate. 2-C-Methyl-D-erythritol 2,4-cyclodiphosphate + 2 Reduced ferredoxin <=> 1-Hydroxy-2-methyl-2-butenyl 4-diphosphate + H2O + 2 Oxidized ferredoxin (R08689, EC 1.17.7.1). Catalysed by (E)-4-hydroxy-3-methylbut-2-enyl-diphosphate synthase: ispG (mvi_40630). Alternatively: 1-Hydroxy-2-methyl-2-butenyl 4-diphosphate + H2O + Oxidized flavodoxin <=> 2-C-Methyl-D-erythritol 2,4-cyclodiphosphate + Reduced flavodoxin (R10859, EC 1.17.7.3). Catalysed by (E)-4-hydroxy-3-methylbut-2-enyl-diphosphate synthase: ispG.
Step 7: 1-Hydroxy-2-methyl-2-butenyl 4-diphosphate <=> Isopentenyl diphosphate. 1-Hydroxy-2-methyl-2-butenyl 4-diphosphate + 2 Reduced ferredoxin + 2 H+ <=> Isopentenyl diphosphate + 2 Oxidized ferredoxin + H2O (R05884, EC 1.17.7.4). Catalysed by 4-hydroxy-3-methylbut-2-en-1-yl diphosphate reductase: ispH1_1 (mvi_03280), ispH1_2 (mvi_25150).
Step 8: Isopentenyl diphosphate <=> Dimethylallyl diphosphate. Reaction R01123. No gene is listed for this step.

Lysine biosynthesis, DAP aminotransferase pathway, aspartate => lysine (module M00527, partly present)
Step 1: L-Aspartate <=> 4-Phospho-L-aspartate. Reaction R00480 (lysC), as in step 1 of module M00018.
Step 2: 4-Phospho-L-aspartate <=> L-Aspartate 4-semialdehyde. Reaction R02291 (asd), as in step 2 of module M00018.
Step 3: L-Aspartate 4-semialdehyde <=> (2S,4S)-4-Hydroxy-2,3,4,5-tetrahydrodipicolinate. L-Aspartate 4-semialdehyde + Pyruvate <=> (2S,4S)-4-Hydroxy-2,3,4,5-tetrahydrodipicolinate + H2O (R10147, EC 4.3.3.7). Catalysed by 4-hydroxy-tetrahydrodipicolinate synthase: mvi_16400, mvi_23790, dapA_1 (mvi_26860), dapA_2 (mvi_29830), mvi_55900, mvi_57110, mvi_60130.
Step 4: (2S,4S)-4-Hydroxy-2,3,4,5-tetrahydrodipicolinate <=> 2,3,4,5-Tetrahydrodipicolinate. 2,3,4,5-Tetrahydrodipicolinate + NAD+ + H2O <=> (2S,4S)-4-Hydroxy-2,3,4,5-tetrahydrodipicolinate + NADH + H+ (R04198, EC 1.17.1.8). Catalysed by 4-hydroxy-tetrahydrodipicolinate reductase: dapB (mvi_07110). Alternatively: 2,3,4,5-Tetrahydrodipicolinate + NADP+ + H2O <=> (2S,4S)-4-Hydroxy-2,3,4,5-tetrahydrodipicolinate + NADPH + H+ (R04199, EC 1.17.1.8). Catalysed by 4-hydroxy-tetrahydrodipicolinate reductase: dapB.
Step 5: 2,3,4,5-Tetrahydrodipicolinate <=> LL-2,6-Diaminoheptanedioate. Reaction R07613. No gene is listed for this step.
Step 6: LL-2,6-Diaminoheptanedioate <=> meso-2,6-Diaminoheptanedioate (R02735, EC 5.1.1.7). Catalysed by diaminopimelate epimerase: dapF (mvi_46140).
Step 7: meso-2,6-Diaminoheptanedioate <=> L-Lysine. meso-2,6-Diaminoheptanedioate <=> L-Lysine + CO2 (R00451, EC 4.1.1.20). Catalysed by diaminopimelate decarboxylase: lysA (mvi_10530), mvi_57460.

Siroheme biosynthesis, glutamyl-tRNA => siroheme (module M00846, partly present)
Step 1: L-Glutamyl-tRNA(Glu) <=> (S)-4-Amino-5-oxopentanoate. Reaction R04109. No gene is listed for this step.
Step 2: (S)-4-Amino-5-oxopentanoate <=> 5-Aminolevulinate. Reaction R02272. No gene is listed for this step.
Step 3: 5-Aminolevulinate <=> Porphobilinogen. Reaction R00036 (hemB), as in step 4 of module M00121.
Step 4: Porphobilinogen <=> Hydroxymethylbilane. Reaction R00084 (hemC), as in step 5 of module M00121.
Step 5: Hydroxymethylbilane <=> Uroporphyrinogen III. Reaction R03165 (mvi_41630), as in step 6 of module M00121.
Step 6: Uroporphyrinogen III <=> Precorrin 2. 2 S-Adenosyl-L-methionine + Uroporphyrinogen III <=> 2 S-Adenosyl-L-homocysteine + Precorrin 2 (R03194, EC 2.1.1.107). Catalysed by uroporphyrin-III C-methyltransferase / precorrin-2 dehydrogenase / sirohydrochlorin ferrochelatase: cysG (mvi_19260).
Step 7: Precorrin 2 <=> Sirohydrochlorin. Precorrin 2 + NAD+ <=> Sirohydrochlorin + NADH + H+ (R03947, EC 1.3.1.76). Catalysed by uroporphyrin-III C-methyltransferase / precorrin-2 dehydrogenase / sirohydrochlorin ferrochelatase: cysG.
Step 8: Sirohydrochlorin <=> Siroheme. Siroheme + 2 H+ <=> Fe2+ + Sirohydrochlorin (R02864, EC 4.99.1.4). Catalysed by uroporphyrin-III C-methyltransferase / precorrin-2 dehydrogenase / sirohydrochlorin ferrochelatase: cysG.

Glyoxylate cycle (module M00012, partly present)
Step 1: Acetyl-CoA + Oxaloacetate <=> Citrate. Citrate + CoA <=> Acetyl-CoA + H2O + Oxaloacetate (R00351, EC 2.3.3.1). Catalysed by citrate synthase: mvi_35510, mvi_48640.
Step 2: Citrate <=> cis-Aconitate. Citrate <=> cis-Aconitate + H2O (R01325, EC 4.2.1.3). Catalysed by aconitate hydratase: mvi_46250.
Step 3: cis-Aconitate <=> Isocitrate. Isocitrate <=> cis-Aconitate + H2O (R01900, EC 4.2.1.3). Catalysed by aconitate hydratase: mvi_46250.
Step 4: Isocitrate <=> Glyoxylate. Reaction R00479. No gene is listed for this step.
Step 5: Acetyl-CoA + Glyoxylate <=> (S)-Malate. (S)-Malate + CoA <=> Acetyl-CoA + H2O + Glyoxylate (R00472, EC 2.3.3.9). Catalysed by malate synthase: glcB (mvi_07870).
Step 6: (S)-Malate <=> Oxaloacetate. (S)-Malate + NAD+ <=> Oxaloacetate + NADH + H+ (R00342, EC 1.1.1.37). Catalysed by malate dehydrogenase: mdh (mvi_17070).

Ubiquinone biosynthesis, prokaryotes, chorismate (+ polyprenyl-PP) => ubiquinol (module M00117, partly present)
Step 1: Chorismate <=> 4-Hydroxybenzoate. Reaction R01302. No gene is listed for this step.
Step 2: 4-Hydroxybenzoate + all-trans-Polyprenyl diphosphate <=> 4-Hydroxy-3-polyprenylbenzoate. all-trans-Polyprenyl diphosphate + 4-Hydroxybenzoate <=> 4-Hydroxy-3-polyprenylbenzoate + Diphosphate (R05000, EC 2.5.1.39). Catalysed by 4-hydroxybenzoate polyprenyltransferase: ubiA (mvi_57810).
Step 3: 4-Hydroxy-3-polyprenylbenzoate <=> 2-Polyprenylphenol. Reaction R04985. No gene is listed for this step.
Step 4: 2-Polyprenylphenol <=> 2-Polyprenyl-6-hydroxyphenol. Reaction R08768. No gene is listed for this step.
